One subsystem of Ostreococcus_'lucimarinus'_SEED_model (dengxiao01/model_contorl), a genome-scale metabolic model of Ostreococcus sp. 'lucimarinus': 6 reactions and 2 genes.
The model file names no subsystems; reactions are grouped by the subsystem or pathway that their identifiers have in BiGG, VMH, KEGG or MetaCyc, so a group may be only a fragment of its pathway.

- Beta-3-hydroxybutyryl-ACPs => H2O + Crotonyl-ACPs in the stroma_0. beta hydroxybutyryl acyl carrier protein dehydrase d0 (EC 4.2.1.58), encoded by 12372.
- 3-Hydroxy-octanoyl-ACPs <=> H2O + (2E)-Octenoyl-[acp] in the stroma_0. (3R)-3-hydroxyoctanoyl-[acyl-carrier protein] hydro-lyase (oct-2-enoyl-[acyl-carrier protein]-forming) (EC 4.2.1.59), encoded by 12372.
- NADP + (R)-3-hydroxy-cis-vacc-11-enoyl-[acp] <=> NADPH + H+ + 3-oxo-cis-vaccenoyl-ACPs in the stroma_0. 3-oxo-cis-vaccenoyl-[acyl-carrier protein] reductase (EC 1.1.1.100), encoded by 12103.
- (R)-3-hydroxy-cis-vacc-11-enoyl-[acp] => H2O + a ( 2-trans-11-cis)-octadeca-2,11-dienoyl-[acyl-carrier protein] in the stroma_0. 3-hydroxy-cis-vaccenoyl-[acyl-carrier protein] dehydratase (EC 4.2.1.61), encoded by 12372.
- NADP + O-(S-3R-hydroxyoctadecanoylpantetheine-4'-phosphoryl)-L-serine residue <=> NADPH + H+ + 3-Oxostearoyl-[acp] in the stroma_0. 3-oxo-stearoyl-[acyl-carrier protein] reductase (EC 1.1.1.100), encoded by 12103.
- O-(S-3R-hydroxyoctadecanoylpantetheine-4'-phosphoryl)-L-serine residue <=> H2O + (2E)-Octadecenoyl-[acp] in the stroma_0. 3-hydroxystearoyl-[acyl-carrier protein] dehydratase (EC 4.2.1.59), encoded by 12372.

Subsystem: fatty acid elongation -- saturated